One subsystem of AGORA2 Bifidobacterium breve MCC 1114, a genome-scale metabolic model of Bifidobacterium breve MCC 1114, version 2.01: 19 reactions and 10 genes.

1. (R)-2,3-Dihydroxy-3-methylpentanoate:NADP+ oxidoreductase, EC 1.1.1.86
   (R)-2,3-Dihydroxy-3-methylpentanoate + NADP+ <=> (R)-3-Hydroxy-3-methyl-2-oxopentanoate + H+ + NADPH  (cytosol)
   Genes: BBM1114_RS01105 or BBM1114_RS01100

2. (S)-2-Aceto-2-hydroxybutanoate isomerase, EC 1.1.1.86, 5.4.99.3
   (S)-2-Aceto-2-hydroxybutanoate <=> (R)-3-Hydroxy-3-methyl-2-oxopentanoate  (cytosol)
   Genes: BBM1114_RS01100 or BBM1114_RS01105

3. dihydroxy-acid dehydratase (2,3-dihydroxy-3-methylbutanoate), EC 4.2.1.9
   (R)-2,3-Dihydroxy-3-methylbutanoate => 3-methyl-2-oxobutanoate + H2O  (cytosol)
   Genes: BBM1114_RS05995

4. 3-methyl-2-oxobutanoate synthase, EC 2.3.3.13, 4.1.3.12
   3-Carboxy-3-hydroxy-4-methylpentanoate + CoA + H+ <=> 3-methyl-2-oxobutanoate + Acetyl-CoA + H2O  (cytosol)
   Genes: BBM1114_RS07505

5. Valine Transaminase, EC 2.6.1.42, 2.6.1.6
   2-Oxoglutarate + L-valine <=> 3-methyl-2-oxobutanoate + L-glutamate  (cytosol)
   Genes: BBM1114_RS07250

6. Isoleucine Transaminase, EC 2.6.1.42
   2-Oxoglutarate + L-isoleucine <=> 3-methyl-2-oxopentanoate + L-glutamate  (cytosol)
   Genes: BBM1114_RS07250

7. 2-oxoisovalerate dehydrogenase (acylating; 3-methyl-2-oxopentanoate), EC 1.2.1.25
   3-methyl-2-oxopentanoate + CoA + NAD+ => 2-methylbutanoyl-CoA(4-) + CO2 + NADH  (cytosol)

8. Leucine Transaminase, EC 2.6.1.42, 2.6.1.6, 2.6.1.67
   2-Oxoglutarate + L-leucine <=> 4-methyl-2-oxopentanoate + L-glutamate  (cytosol)
   Genes: BBM1114_RS07250

9. 2-oxoisovalerate dehydrogenase (acylating; 4-methyl-2-oxopentaoate), EC 1.2.1.25
   4-methyl-2-oxopentanoate + CoA + NAD+ <=> CO2 + Isovaleryl-CoA + NADH  (cytosol)

10. Dihydroxy-acid dehydratase (2,3-dihydroxy-3-methylpentanoate), EC 4.2.1.9
   (R)-2,3-Dihydroxy-3-methylpentanoate => 3-methyl-2-oxopentanoate + H2O  (cytosol)
   Genes: BBM1114_RS05995

11. 3-isopropylmalate dehydrogenase (EC 1.1.1.85)
   3-Carboxy-2-hydroxy-4-methylpentanoate + NAD+ <=> 3-Carboxy-4-methyl-2-oxopentanoate + H+ + NADH  (cytosol)
   Genes: BBM1114_RS02820

12. 3-isopropylmalate dehydratase, EC 4.2.1.33
   3-Carboxy-2-hydroxy-4-methylpentanoate <=> 2-Isopropylmaleate + H2O  (cytosol)
   Genes: BBM1114_RS04010 or BBM1114_RS04005 or (BBM1114_RS04010 and BBM1114_RS04005)

13. 2-isopropylmalate hydratase, EC 4.2.1.33
   2-Isopropylmaleate + H2O <=> 3-Carboxy-3-hydroxy-4-methylpentanoate  (cytosol)
   Genes: BBM1114_RS04010 or BBM1114_RS04005 or (BBM1114_RS04010 and BBM1114_RS04005)

14. ketol-acid reductoisomerase (2,3-dihydroxy-3-methylbutanoate), EC 1.1.1.86
   (R)-2,3-Dihydroxy-3-methylbutanoate + NADP+ <=> (S)-2-Acetolactate + H+ + NADPH  (cytosol)
   Genes: BBM1114_RS01100 or BBM1114_RS01105

15. 2-Acetolactate pyruvate-lyase (carboxylating), EC 2.2.1.6
   (S)-2-Acetolactate + Thiamine diphosphate <=> Hydroxy ethyl Thiamin diphosphate + Pyruvate  (cytosol)
   Genes: BBM1114_RS06985 and BBM1114_RS06990

16. (S)-2-Aceto-2-hydroxybutanoate pyruvate-lyase (carboxylating), EC 2.2.1.6
   2-Oxobutanoate + Hydroxy ethyl Thiamin diphosphate <=> (S)-2-Aceto-2-hydroxybutanoate + Thiamine diphosphate  (cytosol)
   Genes: BBM1114_RS06985 and BBM1114_RS06990

17. pyruvatethiamin diphosphate acetaldehydetransferase, EC 2.2.1.6
   H+ + Pyruvate + Thiamine diphosphate => CO2 + Hydroxy ethyl Thiamin diphosphate  (cytosol)
   Genes: BBM1114_RS06985 and BBM1114_RS06990

18. (S)-2-Acetolactate isomerase, EC 5.4.99.3, 1.1.1.86
   (S)-2-Acetolactate <=> 2-Oxo-3-hydroxyisovalerate  (cytosol)
   Genes: BBM1114_RS01100 or BBM1114_RS01105

19. ketol-acid reductoisomerase (2,3-dihydroxy-3-methylbutanoate), EC 1.1.1.86
   (R)-2,3-Dihydroxy-3-methylbutanoate + NADP+ <=> 2-Oxo-3-hydroxyisovalerate + H+ + NADPH  (cytosol)
   Genes: BBM1114_RS01100 or BBM1114_RS01105

Subsystem: Valine, leucine, and isoleucine metabolism